One subsystem of MGYG000316747.gff (ParkinsonLab/ChickenGIT_modeling), a genome-scale metabolic model of an organism or community that the file does not name: 3 reactions and 1 gene.

1. ATP:GTP 3'-diphosphotransferase, EC 2.7.6.5
   ATP + GTP => 2 H+ + AMP + Guanosine 5'-triphosphate,3'-diphosphate  (cytosol)
   Genes: MGYG000316747_3_98148_100220

2. GDP diphosphokinase, EC 2.7.6.5
   ATP + GDP => 2 H+ + AMP + Guanosine 3',5'-bis(diphosphate)  (cytosol)
   Genes: MGYG000316747_3_98148_100220

3. guanosine-3',5'-bis(diphosphate) 3'-diphosphohydrolase, EC 3.1.7.2
   H2O + Guanosine 3',5'-bis(diphosphate) => PPi + GDP  (cytosol)
   Genes: MGYG000316747_3_98148_100220

Subsystem: ppGpp biosynthesis